Cardiolipin Biosynthesis CL(18:1(9Z)/20:5(5Z,8Z,11Z,14Z,17Z)/16:0/20:4(5Z,8Z,11Z,14Z)) (SMP0654630)

Organism: Rattus norvegicus
Category: Metabolite Pathway / Metabolic
Propagated by homology from S

Summary:
Cardiolipin (CL) is an important component of the inner mitochondrial membrane where it constitutes about 20% of the total lipid composition. It is essential for the optimal function of numerous enzymes that are involved in mitochondrial energy metabolism (Wikipedia). Cardiolipin biosynthesis occurs mainly in the mitochondria, but there also exists an alternative synthesis route for CDP-diacylglycerol that takes place in the endoplasmic reticulum. This second route may supplement this pathway. All membrane-localized enzymes are coloured dark green in the image. First, dihydroxyacetone phosphate (or glycerone phosphate) from glycolysis is used by the cytosolic enzyme glycerol-3-phosphate dehydrogenase [NAD(+)] to synthesize sn-glycerol 3-phosphate. Second, the mitochondrial outer membrane enzyme glycerol-3-phosphate acyltransferase esterifies an acyl-group to the sn-1 position of sn-glycerol 3-phosphate to form 1-acyl-sn-glycerol 3-phosphate (lysophosphatidic acid or LPA). Third, the enzyme 1-acyl-sn-glycerol-3-phosphate acyltransferase converts LPA into phosphatidic acid (PA or 1,2-diacyl-sn-glycerol 3-phosphate) by esterifying an acyl-group to the sn-2 position of the glycerol backbone. PA is then transferred to the inner mitochondrial membrane to continue cardiolipin synthesis. Fourth, magnesium-dependent phosphatidate cytidylyltransferase catalyzes the conversion of PA into CDP-diacylglycerol. Fifth, CDP-diacylglycerol--glycerol-3-phosphate 3-phosphatidyltransferase synthesizes phosphatidylglycerophosphate (PGP). Sixth, phosphatidylglycerophosphatase and protein-tyrosine phosphatase dephosphorylates PGP to form phosphatidylglycerol (PG). Last, cardiolipin synthase catalyzes the synthesis of cardiolipin by transferring a phosphatidyl group from a second CDP-diacylglycerol to PG. It requires a divalent metal cation cofactor.

References:
PMID 15057822, PMID 22673903, PMID 15489334, PMID 15632090